Path2Models BMID000000142287: Histidine metabolism
Organism: Xanthomonas citri subsp. citri Aw12879
17 reactions and 18 genes.
The model assigns no subsystems; reactions are grouped by the KEGG pathway of their KEGG reaction, so a group may be only a fragment of its pathway. Arrows are two-way because the pipeline did not curate directions.

reaction | equation | compartment | EC | gene rule | PMID
MNXR55662_i: 4-imidazolone-5-propanoate amidohydrolase | H(+) + H2O + 4-Imidazolone-5-propanoate ⇌ H(+) + N-formimidoyl-L-glutamate(1-) | intracellular | 3.5.2.7 | XCAW_02685 | -
MNXR33152_i: N-Formimino-L-glutamate formiminohydrolase | H2O + N-formimidoyl-L-glutamate(1-) ⇌ formamide + L-glutamate | intracellular | 3.5.3.8 | XCAW_02687 | -
MNXR31722_i: 5-Amino-2-oxopentanoate:2-oxoglutarate aminotransferase | 3-(imidazol-4-yl)-2-oxopropyl phosphate(2-) + L-glutamate ⇌ L-histidinol phosphate(1-) + 2-oxoglutarate | intracellular | 2.6.1.9 | XCAW_02571 or XCAW_02696 or XCAW_04116 | -
MNXR2969_i: L-Histidinol-phosphate phosphohydrolase | L-histidinol(1+) + phosphate ⇌ L-histidinol phosphate(1-) + H2O | intracellular | 3.1.3.15 | XCAW_02570 | -
MNXR31741_i: R04558 | H(+) + D-erythro-1-(imidazol-4-yl)glycerol 3-phosphate(2-) + 5-amino-1-(5-phospho-D-ribosyl)imidazole-4-carboxamide(2-) + L-glutamate ⇌ 5-[(5-phospho-1-deoxy-D-ribulos-1-ylimino)methylamino]-1-(5-phospho-D-ribosyl)imidazole-4-carboxamide + L-glutamine zwitterion | intracellular | 2.4.2.-, 4.1.3.- | XCAW_02567 or XCAW_02569 | -
MNXR4439_i: N-(5'-Phospho-D-ribosylformimino)-5-amino-1- (5''-phospho-D-ribosyl)-4-imidazolecarboxamide ketol-isomerase | 1-(5-phospho-D-ribosyl)-5-[(5-phospho-D-ribosylamino)methylideneamino]imidazole-4-carboxamide(4-) ⇌ 5-[(5-phospho-1-deoxy-D-ribulos-1-ylimino)methylamino]-1-(5-phospho-D-ribosyl)imidazole-4-carboxamide | intracellular | 5.3.1.16 | XCAW_02568 | -
MNXR32839_i: 5-Formiminotetrahydrofolate:L-glutamate N-formiminotransferase | L-glutamate + 5-formimidoyltetrahydrofolate(2-) ⇌ N-formimidoyl-L-glutamate(1-) + (6S)-5,6,7,8-tetrahydrofolate | intracellular | 2.1.2.5, 4.3.1.4 | XCAW_02687 | -
MNXR56038_i: 4,5-Dihydro-4-oxo-5-imidazolepropanoate hydro-lyase | H(+) + 4-Imidazolone-5-propanoate ⇌ H(+) + H2O + trans-urocanate | intracellular | 4.2.1.49 | XCAW_02688 | -
MNXR2963_i: L-histidine ammonia-lyase (urocanate-forming) | NH4(+) + trans-urocanate ⇌ L-histidine zwitterion | intracellular | 4.3.1.3 | XCAW_02686 | -
MNXR59227_i: L-histidinal:NAD+ oxidoreductase | H2O + L-histidinal + NAD(+) ⇌ 2 H(+) + NADH(2-) + L-histidine zwitterion | intracellular | 1.1.1.23 | XCAW_02572 | -
MNXR3098_i: Imidazole acetaldehyde:NAD+ oxidoreductase | 2 H(+) + NADH(2-) + imidazole-4-acetate ⇌ imidazole-4-acetaldehyde + H2O + NAD(+) | intracellular | 1.2.1.3 | XCAW_00057 or XCAW_00518 or XCAW_02596 | -
MNXR58251_i: L-Histidinol:NAD+ oxidoreductase | H(+) + NADH(2-) + L-histidinal ⇌ L-histidinol(1+) + NAD(+) | intracellular | 1.1.1.23 | XCAW_02572 | -
MNXR3522_i: N-Methylhistamine:oxygen oxidoreductase (deaminating) (copper-containing) | H2O + N(tele)-methylhistaminium + dioxygen ⇌ NH4(+) + hydrogen peroxide + 1-methylimidazole-4-acetaldehyde | intracellular | 1.4.3.4 | XCAW_04119 | -
MNXR55088_i: 1-(5-phospho-D-ribosyl)-ATP:diphosphate phospho-alpha-D-ribosyl-transferase | ATP + 5-phosphoribosyl diphosphate ⇌ diphosphate(3-) + 1-(5-phospho-D-ribosyl)-ATP | intracellular | 2.4.2.17 | XCAW_02573 | -
MNXR4426_i: Phosphoribosyl-ATP pyrophosphohydrolase | H(+) + diphosphate(3-) + 1-(5-phosphoribosyl)-5'-AMP ⇌ 1-(5-phospho-D-ribosyl)-ATP + H2O | intracellular | 3.6.1.31 | XCAW_02566 | -
MNXR3090_i: D-erythro-1-(Imidazol-4-yl)glycerol 3-phosphate hydro-lyase | 3-(imidazol-4-yl)-2-oxopropyl phosphate(2-) + H2O ⇌ D-erythro-1-(imidazol-4-yl)glycerol 3-phosphate(2-) | intracellular | 4.2.1.19 | XCAW_02570 | -
MNXR4424_i: 1-(5-phospho-D-ribosyl)-AMP 1,6-hydrolase | 1-(5-phospho-D-ribosyl)-5-[(5-phospho-D-ribosylamino)methylideneamino]imidazole-4-carboxamide(4-) ⇌ 1-(5-phosphoribosyl)-5'-AMP + H2O | intracellular | 3.5.4.19 | XCAW_02566 | -